One subsystem of EMBL GEMs Selenomonas bovis DSM 23594, a genome-scale metabolic model of Selenomonas bovis DSM 23594: 22 reactions and 23 genes.
The model file names no subsystems; reactions are grouped by the subsystem or pathway that their identifiers have in BiGG, VMH, KEGG or MetaCyc, so a group may be only a fragment of its pathway.

- L-Aspartate + GTP + IMP => N6-(1,2-Dicarboxyethyl)-AMP + GDP + 2 H+ + Phosphate in the cytosol. Adenylosuccinate synthase (EC 6.3.4.4), encoded by WP_019542194.1.
- N6-(1,2-Dicarboxyethyl)-AMP <=> AMP + Fumarate in the cytosol. Adenylsuccinate lyase (EC 4.3.2.2), encoded by WP_019542195.1.
- (S)-2-[5-Amino-1-(5-phospho-D-ribosyl)imidazole-4-carboxamido]succinate <=> 5-Amino-1-(5-Phospho-D-ribosyl)imidazole-4-carboxamide + Fumarate in the cytosol. Adenylosuccinate lyase (EC 4.3.2.2), encoded by WP_019542195.1.
- 10-Formyltetrahydrofolate + 5-Amino-1-(5-Phospho-D-ribosyl)imidazole-4-carboxamide <=> 5-Formamido-1-(5-phospho-D-ribosyl)imidazole-4-carboxamide + 5,6,7,8-Tetrahydrofolate in the cytosol. Phosphoribosylaminoimidazolecarboxamide formyltransferase (EC 2.1.2.3), encoded by WP_019542150.1 or WP_019543436.1.
- H2O + IMP <=> 5-Formamido-1-(5-phospho-D-ribosyl)imidazole-4-carboxamide in the cytosol. IMP cyclohydrolase (EC 3.5.4.10), encoded by WP_019542150.1 or WP_019543436.1.
- 10-Formyltetrahydrofolate + N1-(5-Phospho-D-ribosyl)glycinamide <=> N2-Formyl-N1-(5-phospho-D-ribosyl)glycinamide + H+ + 5,6,7,8-Tetrahydrofolate in the cytosol. Phosphoribosylglycinamide formyltransferase (EC 2.1.2.2), encoded by WP_019542151.1.
- ATP + N2-Formyl-N1-(5-phospho-D-ribosyl)glycinamide + L-Glutamine + H2O => ADP + 2-(Formamido)-N1-(5-phospho-D-ribosyl)acetamidine + L-Glutamate + H+ + Phosphate in the cytosol. Phosphoribosylformylglycinamidine synthase (EC 6.3.5.3), encoded by WP_019543652.1.
- ATP + 2-(Formamido)-N1-(5-phospho-D-ribosyl)acetamidine => ADP + 5-amino-1-(5-phospho-D-ribosyl)imidazole + 2 H+ + Phosphate in the cytosol. Phosphoribosylaminoimidazole synthase (EC 6.3.3.1), encoded by WP_019542152.1.
- 5-amino-1-(5-phospho-D-ribosyl)imidazole + ATP + Bicarbonate => 5-phosphoribosyl-5-carboxyaminoimidazole + ADP + H+ + Phosphate in the cytosol. Phosphoribosylaminoimidazole carboxylase (EC 6.3.4.18), encoded by WP_020700530.1.
- 5-amino-1-(5-phospho-D-ribosyl)imidazole-4-carboxylate <=> 5-phosphoribosyl-5-carboxyaminoimidazole in the cytosol. Phosphoribosylaminoimidazole carboxylase (mutase rxn) (EC 5.4.99.18), encoded by WP_019542154.1 or WP_020700530.1.
- L-Aspartate + Carbamoyl phosphate => N-Carbamoyl-L-aspartate + H+ + Phosphate in the cytosol. Aspartate carbamoyltransferase (EC 2.1.3.2), encoded by WP_020700565.1.
- (S)-Dihydroorotate + H2O <=> N-Carbamoyl-L-aspartate + H+ in the cytosol. Dihydroorotase (EC 3.5.2.3), encoded by WP_019543367.1.
- ATP + L-Glutamine + H2O + UTP => ADP + CTP + L-Glutamate + 2 H+ + Phosphate in the cytosol. CTP synthase (glutamine) (EC 6.3.4.2), encoded by WP_019541898.1.
- (S)-Dihydroorotate + Menaquinone 8 => Menaquinol 8 + Orotate in the cytosol. Dihydroorotic acid (menaquinone-8), encoded by WP_019543370.1 and WP_019543371.1.
- Orotidine 5'-phosphate + Diphosphate <=> Orotate + 5-Phospho-alpha-D-ribose 1-diphosphate in the cytosol. Orotate phosphoribosyltransferase (EC 2.4.2.10), encoded by WP_019543373.1.
- L-Glutamine + H2O + 5-Phospho-alpha-D-ribose 1-diphosphate => L-Glutamate + Diphosphate + 5-Phospho-beta-D-ribosylamine in the cytosol. Glutamine phosphoribosyldiphosphate amidotransferase (EC 2.4.2.14), encoded by WP_019542153.1.
- ATP + Glycine + 5-Phospho-beta-D-ribosylamine <=> ADP + N1-(5-Phospho-D-ribosyl)glycinamide + H+ + Phosphate in the cytosol. Phosphoribosylglycinamide synthase (EC 6.3.4.13), encoded by WP_019542149.1.
- H2O + IMP + NAD+ => H+ + NADH + Xanthosine 5'-phosphate in the cytosol. IMP dehydrogenase (EC 1.1.1.205), encoded by WP_019542140.1 or WP_019542211.1.
- ATP + L-Glutamine + H2O + Xanthosine 5'-phosphate => AMP + L-Glutamate + GMP + 2 H+ + Diphosphate in the cytosol. GMP synthase (EC 6.3.5.2), encoded by WP_019541687.1.
- DATP + GMP <=> DADP + GDP in the cytosol. Guanylate kinase  GMPdATP (EC 2.7.4.8), encoded by WP_026327866.1.
- H+ + Orotidine 5'-phosphate => CO2 + UMP in the cytosol. Orotidine-5'-phosphate decarboxylase (EC 4.1.1.23), encoded by WP_019543372.1.
- 5-amino-1-(5-phospho-D-ribosyl)imidazole-4-carboxylate + L-Aspartate + ATP => (S)-2-[5-Amino-1-(5-phospho-D-ribosyl)imidazole-4-carboxamido]succinate + ADP + H+ + Phosphate in the cytosol. Phosphoribosylaminoimidazolesuccinocarboxamide synthase (EC 6.3.2.6), encoded by WP_019543377.1.

Genes: WP_019542195.1, WP_019542194.1, WP_019542150.1, WP_019543436.1, WP_020700530.1, WP_019542154.1, WP_020700565.1, WP_019541898.1, WP_019543370.1, WP_019543371.1, WP_019543367.1, WP_019542151.1, WP_026327866.1, WP_019542153.1, WP_019541687.1, WP_019542140.1, WP_019542211.1, WP_019543372.1, WP_019543373.1, WP_019542149.1, WP_019542152.1, WP_019543377.1, WP_019543652.1

Subsystem: Purine and Pyrimidine Biosynthesis